One subsystem of SRR9205703.asm1 (Gibbons-Lab/2021_microbiome_course_data), a genome-scale metabolic model of an organism or community that the file does not name: 3 reactions and 5 genes.
The model file names no subsystems; reactions are grouped by the subsystem or pathway that their identifiers have in BiGG, VMH, KEGG or MetaCyc, so a group may be only a fragment of its pathway.

1. Dihydrofolate reductase (NAD+), EC 1.5.1.3
   7,8-Dihydrofolate + H+ + NADH → NAD+ + 5,6,7,8-Tetrahydrofolate  (cytosol)
   Genes: k141_2_133 or k141_2_134

2. Glycine cleavage complex, EC 2.1.2.10
   S Aminomethyldihydrolipoylprotein CH6NS2X + 5,6,7,8-Tetrahydrofolate → Dihydrolipolprotein H2S2X + 5,10-Methylenetetrahydrofolate + Ammonium  (cytosol)
   Genes: k141_2_208 or k141_42_323

3. FGFT_1
   N1-(5-Phospho-D-ribosyl)glycinamide + H2O + 5,10-Methenyltetrahydrofolate → N2-Formyl-N1-(5-phospho-D-ribosyl)glycinamide + 2 H+ + 5,6,7,8-Tetrahydrofolate  (cytosol)
   Genes: k141_2_16

Subsystem: One carbon pool by folate